One subsystem of AGORA2 Escherichia coli FRIK1996, a genome-scale metabolic model of Escherichia coli FRIK1996, version 2.01: 1140 reactions (part 2 of 6).

reaction | equation | compartment | EC | gene rule | PMID
L-alanyl-L-glutamine diffusion extracellular to periplasm | L-alanyl-L-glutamine [extracellular space] ⇌ L-alanyl-L-glutamine [periplasm] | several | - | - | -
L-alanyl-L-glutamine transport via ABC system, periplasmatic | L-alanyl-L-glutamine [periplasm] + ATP [cytosol] + H2O [cytosol] → ADP [cytosol] + L-alanyl-L-glutamine [cytosol] + H+ [cytosol] + phosphate [cytosol] | several | - | - | -
L-alanyl-L-glutamate diffusion extracellular to periplasm | L-alanyl-L-glutamate [extracellular space] ⇌ L-alanyl-L-glutamate [periplasm] | several | - | - | -
L-alanyl-L-glutamate transport via ABC system, periplasmatic | L-alanyl-L-glutamate [periplasm] + ATP [cytosol] + H2O [cytosol] → ADP [cytosol] + L-alanyl-L-glutamate [cytosol] + H+ [cytosol] + phosphate [cytosol] | several | - | - | -
L-alanylglycine diffusion extracellular to periplasm | L-alanylglycine [extracellular space] ⇌ L-alanylglycine [periplasm] | several | - | - | -
L-alanylglycine transport via ABC system, periplasmatic | L-alanylglycine [periplasm] + ATP [cytosol] + H2O [cytosol] → ADP [cytosol] + L-alanylglycine [cytosol] + H+ [cytosol] + phosphate [cytosol] | several | - | - | -
L-alanyl-L-histidine diffusion extracellular to periplasm | L-alanyl-L-histidine [extracellular space] ⇌ L-alanyl-L-histidine [periplasm] | several | - | - | -
L-alanyl-L-histidine transport via ABC system, periplasmatic | L-alanyl-L-histidine [periplasm] + ATP [cytosol] + H2O [cytosol] → ADP [cytosol] + L-alanyl-L-histidine [cytosol] + H+ [cytosol] + phosphate [cytosol] | several | - | - | -
L-alanyl-L-leucine diffusion extracellular to periplasm | L-alanyl-L-leucine [extracellular space] ⇌ L-alanyl-L-leucine [periplasm] | several | - | - | -
L-alanyl-L-leucine transport via ABC system, periplasmatic | L-alanyl-L-leucine [periplasm] + ATP [cytosol] + H2O [cytosol] → ADP [cytosol] + L-alanyl-L-leucine [cytosol] + H+ [cytosol] + phosphate [cytosol] | several | - | - | -
L-alanyl-L-threonine diffusion extracellular to periplasm | L-alanyl-L-threonine [extracellular space] ⇌ L-alanyl-L-threonine [periplasm] | several | - | - | -
L-alanyl-L-threonine transport via ABC system, periplasmatic | L-alanyl-L-threonine [periplasm] + ATP [cytosol] + H2O [cytosol] → ADP [cytosol] + L-alanyl-L-threonine [cytosol] + H+ [cytosol] + phosphate [cytosol] | several | - | - | -
D-alanine diffusion extracellular to periplasm | D-alanine [extracellular space] ⇌ D-alanine [periplasm] | several | - | - | -
D-Alanine Transport via Proton Symport, periplasmatic | D-alanine [periplasm] + H+ [periplasm] ⇌ D-alanine [cytosol] + H+ [cytosol] | several | - | - | -
L-alanine diffusion extracellular to periplasm | L-alanine [extracellular space] ⇌ L-alanine [periplasm] | several | - | - | -
Transport of Alanine via Pat4, periplasmatic | L-alanine [periplasm] ⇌ L-alanine [cytosol] | several | - | - | -
L-alanine transport in via proton symport, periplasmatic | L-alanine [periplasm] + H+ [periplasm] → L-alanine [cytosol] + H+ [cytosol] | several | - | - | -
Allantoin diffusion extracellular to periplasm | Allantoin [extracellular space] ⇌ Allantoin [periplasm] | several | - | - | -
Allatoin transport in via proton symport, periplasmatic | Allantoin [periplasm] + H+ [periplasm] ⇌ Allantoin [cytosol] + H+ [cytosol] | several | - | - | -
4-Hydroxyalprazolam Glucuronide diffusion extracellular to periplasm | 4-Hydroxyalprazolam Glucuronide [extracellular space] ⇌ 4-Hydroxyalprazolam Glucuronide [periplasm] | several | - | - | -
Glucuronate transport in via proton symport 4-Hydroxyalprazolam Glucuronide, periplasmatic | 4-Hydroxyalprazolam Glucuronide [periplasm] + H+ [periplasm] → 4-Hydroxyalprazolam Glucuronide [cytosol] + H+ [cytosol] | several | - | - | -
beta-glucuronidase reaction product export 4-Hydroxyalprazolam, periplasmatic | 4-Hydroxyalprazolam [cytosol] → 4-Hydroxyalprazolam [periplasm] | several | - | - | -
4-Hydroxyalprazolam diffusion extracellular to periplasm | 4-Hydroxyalprazolam [extracellular space] ⇌ 4-Hydroxyalprazolam [periplasm] | several | - | - | -
Alpha-Hydroxyalprazolam Glucuronide diffusion extracellular to periplasm | Alpha-Hydroxyalprazolam Glucuronide [extracellular space] ⇌ Alpha-Hydroxyalprazolam Glucuronide [periplasm] | several | - | - | -
Glucuronate transport in via proton symport Alpha-Hydroxyalprazolam Glucuronide, periplasmatic | Alpha-Hydroxyalprazolam Glucuronide [periplasm] + H+ [periplasm] → Alpha-Hydroxyalprazolam Glucuronide [cytosol] + H+ [cytosol] | several | - | - | -
beta-glucuronidase reaction product export Alpha-Hydroxyalprazolam, periplasmatic | Alpha-Hydroxyalprazolam [cytosol] → Alpha-Hydroxyalprazolam [periplasm] | several | - | - | -
Alpha-Hydroxyalprazolam diffusion extracellular to periplasm | Alpha-Hydroxyalprazolam [extracellular space] ⇌ Alpha-Hydroxyalprazolam [periplasm] | several | - | - | -
Desmethylalfentanil Glucuronide (AM14 Glucuronide) diffusion extracellular to periplasm | Desmethylalfentanil Glucuronide (AM14 Glucuronide) [extracellular space] ⇌ Desmethylalfentanil Glucuronide (AM14 Glucuronide) [periplasm] | several | - | - | -
Glucuronate transport in via proton symport Desmethylalfentanil Glucuronide (AM14 Glucuronide), periplasmatic | Desmethylalfentanil Glucuronide (AM14 Glucuronide) [periplasm] + H+ [periplasm] → Desmethylalfentanil Glucuronide (AM14 Glucuronide) [cytosol] + H+ [cytosol] | several | - | - | -
beta-glucuronidase reaction product export Desmethylalfentanil (AM14), periplasmatic | Desmethylalfentanil (AM14) [cytosol] → Desmethylalfentanil (AM14) [periplasm] | several | - | - | -
Desmethylalfentanil (AM14) diffusion extracellular to periplasm | Desmethylalfentanil (AM14) [extracellular space] ⇌ Desmethylalfentanil (AM14) [periplasm] | several | - | - | -
beta-glucuronidase reaction product export AM1c (cyclosporine), periplasmatic | AM1c (cyclosporine) [cytosol] → AM1c (cyclosporine) [periplasm] | several | - | - | -
AM1c (cyclosporine) diffusion extracellular to periplasm | AM1c (cyclosporine) [extracellular space] ⇌ AM1c (cyclosporine) [periplasm] | several | - | - | -
AM1c-glucuronide (cyclosporine) diffusion extracellular to periplasm | AM1c-glucuronide (cyclosporine) [extracellular space] ⇌ AM1c-glucuronide (cyclosporine) [periplasm] | several | - | - | -
Glucuronate transport in via proton symport AM1c-glucuronide (cyclosporine), periplasmatic | AM1c-glucuronide (cyclosporine) [periplasm] + H+ [periplasm] → AM1c-glucuronide (cyclosporine) [cytosol] + H+ [cytosol] | several | - | - | -
N-(4-Hydroxyphenyl)Propanamide Glucuronide (AM5 Glucuronide) diffusion extracellular to periplasm | N-(4-Hydroxyphenyl)Propanamide Glucuronide (AM5 Glucuronide) [extracellular space] ⇌ N-(4-Hydroxyphenyl)Propanamide Glucuronide (AM5 Glucuronide) [periplasm] | several | - | - | -
Glucuronate transport in via proton symport N-(4-Hydroxyphenyl)Propanamide Glucuronide (AM5 Glucuronide), periplasmatic | N-(4-Hydroxyphenyl)Propanamide Glucuronide (AM5 Glucuronide) [periplasm] + H+ [periplasm] → N-(4-Hydroxyphenyl)Propanamide Glucuronide (AM5 Glucuronide) [cytosol] + H+ [cytosol] | several | - | - | -
beta-glucuronidase reaction product export N-(4-Hydroxyphenyl)Propanamide (AM5), periplasmatic | N-(4-Hydroxyphenyl)Propanamide (AM5) [cytosol] → N-(4-Hydroxyphenyl)Propanamide (AM5) [periplasm] | several | - | - | -
N-(4-Hydroxyphenyl)Propanamide (AM5) diffusion extracellular to periplasm | N-(4-Hydroxyphenyl)Propanamide (AM5) [extracellular space] ⇌ N-(4-Hydroxyphenyl)Propanamide (AM5) [periplasm] | several | - | - | -
Desmethylnoralfentanil Glucuronide (AM6 Glucuronide) diffusion extracellular to periplasm | Desmethylnoralfentanil Glucuronide (AM6 Glucuronide) [extracellular space] ⇌ Desmethylnoralfentanil Glucuronide (AM6 Glucuronide) [periplasm] | several | - | - | -
Glucuronate transport in via proton symport Desmethylnoralfentanil Glucuronide (AM6 Glucuronide), periplasmatic | Desmethylnoralfentanil Glucuronide (AM6 Glucuronide) [periplasm] + H+ [periplasm] → Desmethylnoralfentanil Glucuronide (AM6 Glucuronide) [cytosol] + H+ [cytosol] | several | - | - | -
beta-glucuronidase reaction product export Desmethylnoralfentanil (AM6), periplasmatic | Desmethylnoralfentanil (AM6) [cytosol] → Desmethylnoralfentanil (AM6) [periplasm] | several | - | - | -
Desmethylnoralfentanil (AM6) diffusion extracellular to periplasm | Desmethylnoralfentanil (AM6) [extracellular space] ⇌ Desmethylnoralfentanil (AM6) [periplasm] | several | - | - | -
Carboxylamiodarone Glucuronide (M19) diffusion extracellular to periplasm | Carboxylamiodarone Glucuronide (M19) [extracellular space] ⇌ Carboxylamiodarone Glucuronide (M19) [periplasm] | several | - | - | -
Glucuronate transport in via proton symport Carboxylamiodarone Glucuronide (M19), periplasmatic | Carboxylamiodarone Glucuronide (M19) [periplasm] + H+ [periplasm] → Carboxylamiodarone Glucuronide (M19) [cytosol] + H+ [cytosol] | several | - | - | -
beta-glucuronidase reaction product export Carboxylamiodarone (M12), periplasmatic | Carboxylamiodarone (M12) [cytosol] → Carboxylamiodarone (M12) [periplasm] | several | - | - | -
Carboxylamiodarone (M12) diffusion extracellular to periplasm | Carboxylamiodarone (M12) [extracellular space] ⇌ Carboxylamiodarone (M12) [periplasm] | several | - | - | -
Amiodarone Glucuronide (M16) diffusion extracellular to periplasm | Amiodarone Glucuronide (M16) [extracellular space] ⇌ Amiodarone Glucuronide (M16) [periplasm] | several | - | - | -
Glucuronate transport in via proton symport Amiodarone Glucuronide (M16), periplasmatic | Amiodarone Glucuronide (M16) [periplasm] + H+ [periplasm] → Amiodarone Glucuronide (M16) [cytosol] + H+ [cytosol] | several | - | - | -
beta-glucuronidase reaction product export Amiodarone, periplasmatic | Amiodarone [cytosol] → Amiodarone [periplasm] | several | - | - | -
Amiodarone diffusion extracellular to periplasm | Amiodarone [extracellular space] ⇌ Amiodarone [periplasm] | several | - | - | -
Amantadine M6 Glucuronide diffusion extracellular to periplasm | Amantadine M6 Glucuronide [extracellular space] ⇌ Amantadine M6 Glucuronide [periplasm] | several | - | - | -
Glucuronate transport in via proton symport Amantadine M6 Glucuronide, periplasmatic | Amantadine M6 Glucuronide [periplasm] + H+ [periplasm] → Amantadine M6 Glucuronide [cytosol] + H+ [cytosol] | several | - | - | -
beta-glucuronidase reaction product export Oxidation Product Of M3 M6, periplasmatic | Oxidation Product Of M3 M6 [cytosol] → Oxidation Product Of M3 M6 [periplasm] | several | - | - | -
Oxidation Product Of M3 M6 diffusion extracellular to periplasm | Oxidation Product Of M3 M6 [extracellular space] ⇌ Oxidation Product Of M3 M6 [periplasm] | several | - | - | -
4-Aminobenzoylglycine Glucuronide diffusion extracellular to periplasm | 4-Aminobenzoylglycine Glucuronide [extracellular space] ⇌ 4-Aminobenzoylglycine Glucuronide [periplasm] | several | - | - | -
Glucuronate transport in via proton symport 4-Aminobenzoylglycine Glucuronide, periplasmatic | 4-Aminobenzoylglycine Glucuronide [periplasm] + H+ [periplasm] → 4-Aminobenzoylglycine Glucuronide [cytosol] + H+ [cytosol] | several | - | - | -
beta-glucuronidase reaction product export 4-Aminobenzoylglycine, periplasmatic | 4-Aminobenzoylglycine [cytosol] → 4-Aminobenzoylglycine [periplasm] | several | - | - | -
4-Aminobenzoylglycine diffusion extracellular to periplasm | 4-Aminobenzoylglycine [extracellular space] ⇌ 4-Aminobenzoylglycine [periplasm] | several | - | - | -
7-Amino Nitrozepam diffusion extracellular to periplasm | 7-Amino Nitrozepam [extracellular space] ⇌ 7-Amino Nitrozepam [periplasm] | several | - | - | -
L-arabinose diffusion extracellular to periplasm | L-arabinose [extracellular space] ⇌ L-arabinose [periplasm] | several | - | - | -
L-arabinose transport via ABC system, periplasmatic | L-arabinose [periplasm] + ATP [cytosol] + H2O [cytosol] → ADP [cytosol] + L-arabinose [cytosol] + H+ [cytosol] + phosphate [cytosol] | several | 3.6.3.17 | - | -
L-arabinose transport via proton symport, periplasmatic | L-arabinose [periplasm] + H+ [periplasm] ⇌ L-arabinose [cytosol] + H+ [cytosol] | several | - | - | -
Arbutin diffusion extracellular to periplasm | Arbutin [extracellular space] ⇌ Arbutin [periplasm] | several | - | - | -
arbutin transport via PEP:Pyr PTS, periplasmatic | Arbutin [periplasm] + Phosphoenolpyruvate [cytosol] → Arbutin 6-phosphate [cytosol] + Pyruvate [cytosol] | several | - | - | -
L-arginine diffusion extracellular to periplasm | L-arginine [extracellular space] ⇌ L-arginine [periplasm] | several | - | - | -
Y+Lat2 Utilized Transport, periplasmatic | L-arginine [periplasm] + Ornithine [cytosol] ⇌ L-arginine [cytosol] + Ornithine [periplasm] | several | - | - | -
ornithine transport via ABC system, periplasmatic | ATP [cytosol] + H2O [cytosol] + Ornithine [periplasm] → ADP [cytosol] + H+ [cytosol] + Ornithine [cytosol] + phosphate [cytosol] | several | 3.6.3.21 | - | -
putrescine/ornithine antiporter, periplasmatic | Ornithine [cytosol] + Putrescine [periplasm] ⇌ Ornithine [periplasm] + Putrescine [cytosol] | several | - | - | -
Ornithine diffusion extracellular to periplasm | Ornithine [extracellular space] ⇌ Ornithine [periplasm] | several | - | - | -
putrescine excretion (cytosol to extracellular), periplasmatic | Putrescine [cytosol] → Putrescine [periplasm] | several | - | - | -
Putrescine-ABC transport, periplasmatic | ATP [cytosol] + H2O [cytosol] + Putrescine [periplasm] → ADP [cytosol] + H+ [cytosol] + phosphate [cytosol] + Putrescine [cytosol] | several | 3.6.3.31 | - | -
putrescine transport in via proton symport, periplasmatic | H+ [periplasm] + Putrescine [periplasm] → H+ [cytosol] + Putrescine [cytosol] | several | - | - | -
Putrescine diffusion extracellular to periplasm | Putrescine [extracellular space] ⇌ Putrescine [periplasm] | several | - | - | -
L-asparagine diffusion extracellular to periplasm | L-asparagine [extracellular space] ⇌ L-asparagine [periplasm] | several | - | - | -
L-asparagine reversible transport via proton symport, periplasmatic | L-asparagine [periplasm] + H+ [periplasm] ⇌ L-asparagine [cytosol] + H+ [cytosol] | several | - | - | -
arsenite diffusion extracellular to periplasm | arsenite [extracellular space] ⇌ arsenite [periplasm] | several | - | - | -
arsenite transport via diffusion, periplasmatic | arsenite [periplasm] ⇌ arsenite [cytosol] | several | - | - | -
arsenate diffusion extracellular to periplasm | arsenate [extracellular space] ⇌ arsenate [periplasm] | several | - | - | -
Arsenate transport via permease, periplasmatic | arsenate [periplasm] ⇌ arsenate [cytosol] | several | - | - | -
L-aspartate diffusion extracellular to periplasm | L-aspartate [extracellular space] ⇌ L-aspartate [periplasm] | several | - | - | -
L-aspartate transport via ABC system, periplasmatic | L-aspartate [periplasm] + ATP [cytosol] + H2O [cytosol] → ADP [cytosol] + L-aspartate [cytosol] + H+ [cytosol] + phosphate [cytosol] | several | 3.6.3.21 | - | -
Aspartate transport via proton symport (2 H) irreversible, periplasmatic | L-aspartate [periplasm] + 2 H+ [periplasm] → L-aspartate [cytosol] + 2 H+ [cytosol] | several | - | - | -
L-asparate transport via proton symport (3 H), periplasmatic | L-aspartate [periplasm] + 3 H+ [periplasm] → L-aspartate [cytosol] + 3 H+ [cytosol] | several | - | - | -
beta-glucuronidase reaction product export atorvastatin-acid, periplasmatic | atorvastatin-acid [cytosol] → atorvastatin-acid [periplasm] | several | - | - | -
atorvastatin-acid diffusion extracellular to periplasm | atorvastatin-acid [extracellular space] ⇌ atorvastatin-acid [periplasm] | several | - | - | -
atorvastatin-acyl-glucuronide / G2 diffusion extracellular to periplasm | atorvastatin-acyl-glucuronide / G2 [extracellular space] ⇌ atorvastatin-acyl-glucuronide / G2 [periplasm] | several | - | - | -
Glucuronate transport in via proton symport atorvastatin-acyl-glucuronide / G2, periplasmatic | atorvastatin-acyl-glucuronide / G2 [periplasm] + H+ [periplasm] → atorvastatin-acyl-glucuronide / G2 [cytosol] + H+ [cytosol] | several | - | - | -
atorvastatin-ether-glucuronide -G1 diffusion extracellular to periplasm | atorvastatin-ether-glucuronide -G1 [extracellular space] ⇌ atorvastatin-ether-glucuronide -G1 [periplasm] | several | - | - | -
Glucuronate transport in via proton symport atorvastatin-ether-glucuronide -G1, periplasmatic | atorvastatin-ether-glucuronide -G1 [periplasm] + H+ [periplasm] → atorvastatin-ether-glucuronide -G1 [cytosol] + H+ [cytosol] | several | - | - | -
atorvastatin-lactone-ether-glucuronide / G3 diffusion extracellular to periplasm | atorvastatin-lactone-ether-glucuronide / G3 [extracellular space] ⇌ atorvastatin-lactone-ether-glucuronide / G3 [periplasm] | several | - | - | -
Glucuronate transport in via proton symport atorvastatin-lactone-ether-glucuronide / G3, periplasmatic | atorvastatin-lactone-ether-glucuronide / G3 [periplasm] + H+ [periplasm] → atorvastatin-lactone-ether-glucuronide / G3 [cytosol] + H+ [cytosol] | several | - | - | -
beta-glucuronidase reaction product export atorvastatin-lactone, periplasmatic | atorvastatin-lactone [cytosol] → atorvastatin-lactone [periplasm] | several | - | - | -
atorvastatin-lactone diffusion extracellular to periplasm | atorvastatin-lactone [extracellular space] ⇌ atorvastatin-lactone [periplasm] | several | - | - | -
Bis-(P-Hydroxy-Phenyl)-Pyridyl-2-Methane Glucuronide diffusion extracellular to periplasm | Bis-(P-Hydroxy-Phenyl)-Pyridyl-2-Methane Glucuronide [extracellular space] ⇌ Bis-(P-Hydroxy-Phenyl)-Pyridyl-2-Methane Glucuronide [periplasm] | several | - | - | -
Glucuronate transport in via proton symport Bis-(P-Hydroxy-Phenyl)-Pyridyl-2-Methane Glucuronide, periplasmatic | Bis-(P-Hydroxy-Phenyl)-Pyridyl-2-Methane Glucuronide [periplasm] + H+ [periplasm] → Bis-(P-Hydroxy-Phenyl)-Pyridyl-2-Methane Glucuronide [cytosol] + H+ [cytosol] | several | - | - | -
beta-glucuronidase reaction product export (Bis-(P-Hydroxyphenyl)-Pyridyl-2-Methane, periplasmatic | (Bis-(P-Hydroxyphenyl)-Pyridyl-2-Methane [cytosol] → (Bis-(P-Hydroxyphenyl)-Pyridyl-2-Methane [periplasm] | several | - | - | -
(Bis-(P-Hydroxyphenyl)-Pyridyl-2-Methane diffusion extracellular to periplasm | (Bis-(P-Hydroxyphenyl)-Pyridyl-2-Methane [extracellular space] ⇌ (Bis-(P-Hydroxyphenyl)-Pyridyl-2-Methane [periplasm] | several | - | - | -
beta-glucuronidase reaction product export BILR 355, periplasmatic | BILR 355 [cytosol] → BILR 355 [periplasm] | several | - | - | -
BILR 355 diffusion extracellular to periplasm | BILR 355 [extracellular space] ⇌ BILR 355 [periplasm] | several | - | - | -
BILR M10 diffusion extracellular to periplasm | BILR M10 [extracellular space] ⇌ BILR M10 [periplasm] | several | - | - | -
Glucuronate transport in via proton symport BILR M10, periplasmatic | BILR M10 [periplasm] + H+ [periplasm] → BILR M10 [cytosol] + H+ [cytosol] | several | - | - | -
BILR M12 diffusion extracellular to periplasm | BILR M12 [extracellular space] ⇌ BILR M12 [periplasm] | several | - | - | -
Glucuronate transport in via proton symport BILR M12, periplasmatic | BILR M12 [periplasm] + H+ [periplasm] → BILR M12 [cytosol] + H+ [cytosol] | several | - | - | -
beta-glucuronidase reaction product export BILR M14, periplasmatic | BILR M14 [cytosol] → BILR M14 [periplasm] | several | - | - | -
BILR M14 diffusion extracellular to periplasm | BILR M14 [extracellular space] ⇌ BILR M14 [periplasm] | several | - | - | -
BILR M15 diffusion extracellular to periplasm | BILR M15 [extracellular space] ⇌ BILR M15 [periplasm] | several | - | - | -
Glucuronate transport in via proton symport BILR M15, periplasmatic | BILR M15 [periplasm] + H+ [periplasm] → BILR M15 [cytosol] + H+ [cytosol] | several | - | - | -
BILR M16 diffusion extracellular to periplasm | BILR M16 [extracellular space] ⇌ BILR M16 [periplasm] | several | - | - | -
Glucuronate transport in via proton symport BILR M16, periplasmatic | BILR M16 [periplasm] + H+ [periplasm] → BILR M16 [cytosol] + H+ [cytosol] | several | - | - | -
beta-glucuronidase reaction product export BILR M7, periplasmatic | BILR M7 [cytosol] → BILR M7 [periplasm] | several | - | - | -
BILR M7 diffusion extracellular to periplasm | BILR M7 [extracellular space] ⇌ BILR M7 [periplasm] | several | - | - | -
Bosentan Glucuronide diffusion extracellular to periplasm | Bosentan Glucuronide [extracellular space] ⇌ Bosentan Glucuronide [periplasm] | several | - | - | -
Glucuronate transport in via proton symport Bosentan Glucuronide, periplasmatic | Bosentan Glucuronide [periplasm] + H+ [periplasm] → Bosentan Glucuronide [cytosol] + H+ [cytosol] | several | - | - | -
beta-glucuronidase reaction product export Bosentan, periplasmatic | Bosentan [cytosol] → Bosentan [periplasm] | several | - | - | -
Bosentan diffusion extracellular to periplasm | Bosentan [extracellular space] ⇌ Bosentan [periplasm] | several | - | - | -
Biotin diffusion extracellular to periplasm | Biotin [extracellular space] ⇌ Biotin [periplasm] | several | - | - | -
Biotin uptake via permease (reversible), periplasmatic | Biotin [periplasm] ⇌ Biotin [cytosol] | several | - | - | -
butanesulfonate diffusion extracellular to periplasm | butanesulfonate [extracellular space] ⇌ butanesulfonate [periplasm] | several | - | - | -
butanesulfonate transport via ABC system, periplasmatic | ATP [cytosol] + butanesulfonate [periplasm] + H2O [cytosol] → ADP [cytosol] + butanesulfonate [cytosol] + H+ [cytosol] + phosphate [cytosol] | several | - | - | -
Benzamide transport via proton symport, periplasm | Benzamide [periplasm] + H+ [periplasm] ⇌ Benzamide [cytosol] + H+ [cytosol] | several | - | - | -
Benzoic Acid Glucuronide diffusion extracellular to periplasm | Benzoic Acid Glucuronide [extracellular space] ⇌ Benzoic Acid Glucuronide [periplasm] | several | - | - | -
Glucuronate transport in via proton symport Benzoic Acid Glucuronide, periplasmatic | Benzoic Acid Glucuronide [periplasm] + H+ [periplasm] → Benzoic Acid Glucuronide [cytosol] + H+ [cytosol] | several | - | - | -
beta-glucuronidase reaction product export Benzoate, periplasmatic | benzoate [cytosol] → benzoate [periplasm] | several | - | - | -
benzoate diffusion extracellular to periplasm | benzoate [extracellular space] ⇌ benzoate [periplasm] | several | - | - | -
chenodeoxycholate diffusion extracellular to periplasm | chenodeoxycholate [extracellular space] ⇌ chenodeoxycholate [periplasm] | several | - | - | -
Bile acid transport, chenodeoxycholate, periplasmatic | chenodeoxycholate [periplasm] + H+ [periplasm] ⇌ chenodeoxycholate [cytosol] + H+ [cytosol] | several | - | - | -
calcium(2+) diffusion extracellular to periplasm | calcium(2+) [extracellular space] ⇌ calcium(2+) [periplasm] | several | 3.6.3.8 | - | -
Calcium transport via proton antiport, irreversible, periplasmatic | calcium(2+) [periplasm] + H+ [cytosol] → calcium(2+) [cytosol] + H+ [periplasm] | several | - | - | -
S-carboxy ibuprofen glucuronide diffusion extracellular to periplasm | S-carboxy ibuprofen glucuronide [extracellular space] ⇌ S-carboxy ibuprofen glucuronide [periplasm] | several | - | - | -
Glucuronate transport in via proton symport (in),S-carboxy ibuprofen glucuronide, periplasmatic | S-carboxy ibuprofen glucuronide [periplasm] + H+ [periplasm] → S-carboxy ibuprofen glucuronide [cytosol] + H+ [cytosol] | several | - | - | -
beta-glucuronidase reaction product export,S-carboxy ibuprofen, periplasmatic | S-carboxy ibuprofen [cytosol] → S-carboxy ibuprofen [periplasm] | several | - | - | -
S-carboxy ibuprofen diffusion extracellular to periplasm | S-carboxy ibuprofen [extracellular space] ⇌ S-carboxy ibuprofen [periplasm] | several | - | - | -
Cob(I)alamin diffusion extracellular to periplasm | Cob(I)alamin [extracellular space] ⇌ Cob(I)alamin [periplasm] | several | - | - | -
Cob(1)alamin transport via ABC system, periplasmatic | ATP [cytosol] + Cob(I)alamin [periplasm] + H2O [cytosol] → ADP [cytosol] + Cob(I)alamin [cytosol] + H+ [cytosol] + phosphate [cytosol] | several | 3.6.3.33 | - | -
Cobalamin secretion, periplasmatic | Cob(I)alamin [cytosol] → Cob(I)alamin [periplasm] | several | - | - | -
Cob(II)alamin diffusion extracellular to periplasm | Cob(II)alamin [extracellular space] ⇌ Cob(II)alamin [periplasm] | several | - | - | -
Cob(II)alamin transport via ABC system, periplasmatic | ATP [cytosol] + Cob(II)alamin [periplasm] + H2O [cytosol] → ADP [cytosol] + Cob(II)alamin [cytosol] + H+ [cytosol] + phosphate [cytosol] | several | - | - | -
Carbamazepine Glucuronide diffusion extracellular to periplasm | Carbamazepine Glucuronide [extracellular space] ⇌ Carbamazepine Glucuronide [periplasm] | several | - | - | -
Glucuronate transport in via proton symport Carbamazepine Glucuronide, periplasmatic | Carbamazepine Glucuronide [periplasm] + H+ [periplasm] → Carbamazepine Glucuronide [cytosol] + H+ [cytosol] | several | - | - | -
beta-glucuronidase reaction product export Carbamazepine, periplasmatic | Carbamazepine [cytosol] → Carbamazepine [periplasm] | several | - | - | -
Carbamazepine diffusion extracellular to periplasm | Carbamazepine [extracellular space] ⇌ Carbamazepine [periplasm] | several | - | - | -
cadmium transport out via ABC system, periplasmatic | ATP [cytosol] + Cadmium [cytosol] + H2O [cytosol] → ADP [cytosol] + Cadmium [periplasm] + H+ [cytosol] + phosphate [cytosol] | several | - | - | -
Cadmium diffusion extracellular to periplasm | Cadmium [extracellular space] ⇌ Cadmium [periplasm] | several | - | - | -
CD6168 Glucuronide diffusion extracellular to periplasm | CD6168 Glucuronide [extracellular space] ⇌ CD6168 Glucuronide [periplasm] | several | - | - | -
Glucuronate transport in via proton symport CD6168 Glucuronide, periplasmatic | CD6168 Glucuronide [periplasm] + H+ [periplasm] → CD6168 Glucuronide [cytosol] + H+ [cytosol] | several | - | - | -
beta-glucuronidase reaction product export CD6168, periplasmatic | CD6168 [cytosol] → CD6168 [periplasm] | several | - | - | -
CD6168 diffusion extracellular to periplasm | CD6168 [extracellular space] ⇌ CD6168 [periplasm] | several | - | - | -
L-cysteinylglycine diffusion extracellular to periplasm | L-cysteinylglycine [extracellular space] ⇌ L-cysteinylglycine [periplasm] | several | - | - | -
L-cysteinylglycine transport via ABC system, periplasmatic | ATP [cytosol] + L-cysteinylglycine [periplasm] + H2O [cytosol] → ADP [cytosol] + L-cysteinylglycine [cytosol] + H+ [cytosol] + phosphate [cytosol] | several | - | - | -
Chloramphenicol 3-Glucuronide diffusion extracellular to periplasm | Chloramphenicol 3-Glucuronide [extracellular space] ⇌ Chloramphenicol 3-Glucuronide [periplasm] | several | - | - | -
Glucuronate transport in via proton symport Chloramphenicol 3-Glucuronide, periplasmatic | Chloramphenicol 3-Glucuronide [periplasm] + H+ [periplasm] → Chloramphenicol 3-Glucuronide [cytosol] + H+ [cytosol] | several | - | - | -
beta-glucuronidase reaction product export Chloramphenicol, periplasmatic | Chloramphenicol [cytosol] → Chloramphenicol [periplasm] | several | - | - | -
Chloramphenicol diffusion extracellular to periplasm | Chloramphenicol [extracellular space] ⇌ Chloramphenicol [periplasm] | several | - | - | -
Cholate diffusion extracellular to periplasm | Cholate [extracellular space] ⇌ Cholate [periplasm] | several | - | - | -
Bile acid transport, cholate, periplasmatic | Cholate [periplasm] + H+ [periplasm] ⇌ Cholate [cytosol] + H+ [cytosol] | several | - | - | -
Choline diffusion extracellular to periplasm | Choline [extracellular space] ⇌ Choline [periplasm] | several | - | - | -
choline transport via proton symport, reversible, periplasmatic | Choline [periplasm] + H+ [periplasm] ⇌ Choline [cytosol] + H+ [cytosol] | several | - | - | -
Citrate diffusion extracellular to periplasm | Citrate [extracellular space] ⇌ Citrate [periplasm] | several | - | - | -
Citrate transport via succinate antiport, periplasmatic | Citrate [periplasm] + Succinate [cytosol] ⇌ Citrate [cytosol] + Succinate [periplasm] | several | - | - | -
succinate transport via proton symport (2 H), periplasmatic | 2 H+ [periplasm] + Succinate [periplasm] → 2 H+ [cytosol] + Succinate [cytosol] | several | - | - | -
Succinate transport via diffusion, periplasmatic | Succinate [cytosol] ⇌ Succinate [periplasm] | several | - | - | -
Succintate transport via proton symport (3 H), periplasmatic | 3 H+ [periplasm] + Succinate [periplasm] → 3 H+ [cytosol] + Succinate [cytosol] | several | - | - | -
Succinate diffusion extracellular to periplasm | Succinate [extracellular space] ⇌ Succinate [periplasm] | several | - | - | -
Carboxycelecoxib Glucuronide diffusion extracellular to periplasm | Carboxycelecoxib Glucuronide [extracellular space] ⇌ Carboxycelecoxib Glucuronide [periplasm] | several | - | - | -
Glucuronate transport in via proton symport Carboxycelecoxib Glucuronide, periplasmatic | Carboxycelecoxib Glucuronide [periplasm] + H+ [periplasm] → Carboxycelecoxib Glucuronide [cytosol] + H+ [cytosol] | several | - | - | -
beta-glucuronidase reaction product export Carboxycelecoxib, periplasmatic | Carboxycelecoxib [cytosol] → Carboxycelecoxib [periplasm] | several | - | - | -
Carboxycelecoxib diffusion extracellular to periplasm | Carboxycelecoxib [extracellular space] ⇌ Carboxycelecoxib [periplasm] | several | - | - | -
Celecoxib Glucuronide diffusion extracellular to periplasm | Celecoxib Glucuronide [extracellular space] ⇌ Celecoxib Glucuronide [periplasm] | several | - | - | -
Glucuronate transport in via proton symport Celecoxib Glucuronide, periplasmatic | Celecoxib Glucuronide [periplasm] + H+ [periplasm] → Celecoxib Glucuronide [cytosol] + H+ [cytosol] | several | - | - | -
beta-glucuronidase reaction product export Celecoxib, periplasmatic | Celecoxib [cytosol] → Celecoxib [periplasm] | several | - | - | -
Celecoxib diffusion extracellular to periplasm | Celecoxib [extracellular space] ⇌ Celecoxib [periplasm] | several | - | - | -
beta-glucuronidase reaction product export Clopidogrel Carboxylic Acid, periplasmatic | Clopidogrel Carboxylic Acid [cytosol] → Clopidogrel Carboxylic Acid [periplasm] | several | - | - | -
Clopidogrel Carboxylic Acid diffusion extracellular to periplasm | Clopidogrel Carboxylic Acid [extracellular space] ⇌ Clopidogrel Carboxylic Acid [periplasm] | several | - | - | -
Clopidogrel Acyl-Beta-D-Glucuronide diffusion extracellular to periplasm | Clopidogrel Acyl-Beta-D-Glucuronide [extracellular space] ⇌ Clopidogrel Acyl-Beta-D-Glucuronide [periplasm] | several | - | - | -
Glucuronate transport in via proton symport Clopidogrel Acyl-Beta-D-Glucuronide, periplasmatic | Clopidogrel Acyl-Beta-D-Glucuronide [periplasm] + H+ [periplasm] → Clopidogrel Acyl-Beta-D-Glucuronide [cytosol] + H+ [cytosol] | several | - | - | -
Chloride diffusion extracellular to periplasm | Chloride [extracellular space] ⇌ Chloride [periplasm] | several | - | - | -
Major Facilitator(MFS) TCDB:2.A.1.14.6, periplasmatic | Chloride [periplasm] ⇌ Chloride [cytosol] | several | - | - | -
carbon dioxide diffusion extracellular to periplasm | CO2 [extracellular space] ⇌ CO2 [periplasm] | several | - | - | -
CO2 Transporter via Diffusion, periplasmatic | CO2 [periplasm] ⇌ CO2 [cytosol] | several | - | - | -
Co2+ diffusion extracellular to periplasm | Co2+ [extracellular space] ⇌ Co2+ [periplasm] | several | - | - | -
cobalt transport in/out via permease (no H+), periplasmatic | Co2+ [cytosol] ⇌ Co2+ [periplasm] | several | - | - | -
L-Carnitine diffusion extracellular to periplasm | L-Carnitine [extracellular space] ⇌ L-Carnitine [periplasm] | several | - | - | -
Carnitine/butyrobetaine antiporter, periplasmatic | L-Carnitine [periplasm] + gamma-butyrobetaine [cytosol] ⇌ L-Carnitine [cytosol] + gamma-butyrobetaine [periplasm] | several | - | - | -
gamma-butyrobetaine diffusion extracellular to periplasm | gamma-butyrobetaine [extracellular space] ⇌ gamma-butyrobetaine [periplasm] | several | - | - | -
beta-glucuronidase reaction product export cerivastatin-M1, periplasmatic | cerivastatin-M1 [cytosol] → cerivastatin-M1 [periplasm] | several | - | - | -
cerivastatin-M1 diffusion extracellular to periplasm | cerivastatin-M1 [extracellular space] ⇌ cerivastatin-M1 [periplasm] | several | - | - | -
beta-glucuronidase reaction product export cerivastatin-M23, periplasmatic | cerivastatin-M23 [cytosol] → cerivastatin-M23 [periplasm] | several | - | - | -
cerivastatin-M23 diffusion extracellular to periplasm | cerivastatin-M23 [extracellular space] ⇌ cerivastatin-M23 [periplasm] | several | - | - | -
cytosine diffusion extracellular to periplasm | cytosine [extracellular space] ⇌ cytosine [periplasm] | several | - | - | -
cytosine transport in via proton symport, periplasmatic | cytosine [periplasm] + H+ [periplasm] → cytosine [cytosol] + H+ [cytosol] | several | - | - | -
crotonobetaine diffusion extracellular to periplasm | crotonobetaine [extracellular space] ⇌ crotonobetaine [periplasm] | several | - | - | -
Crotonobetaine transport, periplasmatic | crotonobetaine [cytosol] → crotonobetaine [periplasm] | several | - | - | -
Cu2+ diffusion extracellular to periplasm | Cu2+ [extracellular space] ⇌ Cu2+ [periplasm] | several | - | - | -
Copper transport via ABC system, periplasmatic | ATP [cytosol] + Cu2+ [periplasm] + H2O [cytosol] → ADP [cytosol] + Cu2+ [cytosol] + H+ [cytosol] + phosphate [cytosol] | several | - | - | -
Copper export via ATPase, periplasmatic | ATP [cytosol] + Cu2+ [cytosol] + H2O [cytosol] → ADP [cytosol] + Cu2+ [periplasm] + H+ [cytosol] + phosphate [cytosol] | several | - | - | -
cerivastatin-M1-glucuronide diffusion extracellular to periplasm | cerivastatin-M1-glucuronide [extracellular space] ⇌ cerivastatin-M1-glucuronide [periplasm] | several | - | - | -

Subsystem: Transport, periplasmatic